Lipopolysaccharide Biosynthesis / Recycling in Geotalea daltonii FRC-32
Subsystem of KBase model GCF_000022265.1, a genome-scale metabolic model of Geotalea daltonii FRC-32. It holds 10 reactions.
The model file names no subsystems; reactions are grouped by the subsystem or pathway that their identifiers have in BiGG, VMH, KEGG or MetaCyc, so a group may be only a fragment of its pathway.

- ATP + heptosyl-heptosyl-kdo2-lipidA → ADP + 4 H+ + phospho-heptosyl-heptosyl-kdo2-lipidA in the cytosol. LPS heptose kinase I (LPS core synthesis), no gene assigned.
- ADP-L-glycero-D-manno-heptose + phospho-heptosyl-heptosyl-kdo2-lipidA → ADP + heptosyl-phospho-heptosyl-heptosyl-kdo2-lipidA in the cytosol. heptosyltransferase III (LPS core synthesis), no gene assigned.
- ATP + heptosyl-phospho-heptosyl-heptosyl-kdo2-lipidA → ADP + H+ + phospho-heptosyl-phospho-heptosyl-heptosyl-kdo2-lipidA in the cytosol. LPS heptose kinase II (LPS core synthesis), no gene assigned.
- CMP-KDO + phospho-heptosyl-phospho-heptosyl-heptosyl-kdo2-lipidA → CMP + H+ + kdo-phospho-heptosyl-phospho-heptosyl-heptosyl-kdo2-lipidA in the cytosol. 3-deoxy-D-manno-octulosonic acid transferase III (LPS core biosynthesis), no gene assigned.
- 4 H+ + dTDP-rhamnose + kdo-phospho-heptosyl-phospho-heptosyl-heptosyl-kdo2-lipidA → dTDP + inner core oligosaccharide lipid A in the cytosol. rhamnosyltransferase I (LPS core biosynthesis), no gene assigned.
- UDP-glucose + inner core oligosaccharide lipid A → UDP + 4 H+ + glucosyl-inner core oligosaccharide lipid A in the cytosol. glucosyltransferase I (LPS core synthesis), no gene assigned.
- UDP-glucose + glucosyl-inner core oligosaccharide lipid A → UDP + galactosyl-glucosyl-inner core oligosaccharide lipid A in the cytosol. galactosyltransferase I (LPS core synthesis), no gene assigned.
- UDP-glucose + galactosyl-glucosyl-inner core oligosaccharide lipid A → UDP + glucosyl-galactosyl-glucosyl-inner core oligosaccharide lipid A in the cytosol. glucosyltransferase II (LPS core synthesis), no gene assigned.
- UDP-glucose + glucosyl-galactosyl-glucosyl-inner core oligosaccharide lipid A → UDP + glucosyl-glucosyl-galactosyl-glucosyl-inner core oligosaccharide lipid A in the cytosol. glucosyltransferase III (LPS core synthesis), no gene assigned.
- ADP-L-glycero-D-manno-heptose + glucosyl-glucosyl-galactosyl-glucosyl-inner core oligosaccharide lipid A → ADP + core oligosaccharide lipid A in the cytosol. heptosyltransferase IV (LPS core synthesis), no gene assigned.